Glycolysis / Gluconeogenesis in Bifidobacterium longum subsp. infantis (strain ATCC 15697 / DSM 20088 / JCM 1222 / NCTC 11817 / S12)
Subsystem of Path2Models BMID000000141693, a genome-scale metabolic model of Bifidobacterium longum subsp. infantis (strain ATCC 15697 / DSM 20088 / JCM 1222 / NCTC 11817 / S12). It holds 34 reactions and 28 genes.
The model assigns no subsystems; reactions are grouped by the KEGG pathway of their KEGG reaction, so a group may be only a fragment of its pathway. Arrows are two-way because the pipeline did not curate directions.

- D-fructofuranose 1,6-bisphosphate(4-) <-> D-glyceraldehyde 3-phosphate + glycerone phosphate in the intracellular. D-fructose-1,6-bisphosphate D-glyceraldehyde-3-phosphate-lyase (glycerone-phosphate-forming) (EC 4.1.2.13), encoded by Blon_0120.
- H(+) + NADH(2-) + 3-phosphonato-D-glyceroyl phosphate(4-) <-> D-glyceraldehyde 3-phosphate + NAD(+) + phosphate in the intracellular. D-glyceraldehyde-3-phosphate:NAD+ oxidoreductase (phosphorylating) (EC 1.2.1.12, 1.2.1.13, 1.2.1.59), encoded by Blon_0900.
- glycerone phosphate <-> D-glyceraldehyde 3-phosphate in the intracellular. D-glyceraldehyde-3-phosphate aldose-ketose-isomerase (EC 5.3.1.1), encoded by Blon_1088.
- H(+) + 3-phosphonato-D-glyceroyl phosphate(4-) + NADPH <-> NADP(+) + D-glyceraldehyde 3-phosphate + phosphate in the intracellular. D-glyceraldehyde-3-phosphate:NADP+ oxidoreductase (phosphorylating) (EC 1.2.1.13, 1.2.1.59), encoded by Blon_0900.
- H2O + NADP(+) + acetaldehyde <-> 2 H(+) + acetate + NADPH in the intracellular. Acetaldehyde:NADP+ oxidoreductase (EC 1.2.1.3, 1.2.1.4, 1.2.1.5), encoded by Blon_1961.
- H2O + acetaldehyde + NAD(+) <-> 2 H(+) + NADH(2-) + acetate in the intracellular. Acetaldehyde:NAD+ oxidoreductase (EC 1.17.1.4, 1.2.1.18, 1.2.1.19, 1.2.1.21, 1.2.1.22, 1.2.1.24, 1.2.1.28, 1.2.1.3, 1.2.1.31, 1.2.1.32, 1.2.1.36, 1.2.1.39, 1.2.1.41, 1.2.1.46, 1.2.1.47, 1.2.1.48, 1.2.1.5, 1.2.1.69, 1.2.1.8, 1.5.1.12), encoded by Blon_1961.
- H(+) + NADH(2-) + acetaldehyde <-> ethanol + NAD(+) in the intracellular. ethanol:NAD+ oxidoreductase (EC 1.1.1.1, 1.1.1.6, 1.1.1.71, 1.1.1.78), encoded by Blon_1915 or Blon_2241.
- H(+) + NADPH + acetaldehyde <-> ethanol + NADP(+) in the intracellular. Ethanol:NADP+ oxidoreductase (EC 1.1.1.1, 1.1.1.184, 1.1.1.191, 1.1.1.2, 1.1.1.21, 1.1.1.215, 1.1.1.263, 1.1.1.265, 1.1.1.283, 1.1.1.71, 1.1.1.72, 1.1.1.79, 1.1.1.91), encoded by Blon_1915 or Blon_2241.
- 2 H(+) + 2 ferrocytochrome c + acetaldehyde <-> 2 ferricytochrome c + ethanol in the intracellular. ethanol:cytochrome c oxidoreductase (EC 1.1.2.8), encoded by Blon_1915 or Blon_2241.
- 2 H(+) + 2 a reduced cytochrome cL + acetaldehyde <-> ethanol + 2 Cytochrome cL in the intracellular. ethanol:cytochrome c oxidoreductase (EC 1.1.2.7), encoded by Blon_1915 or Blon_2241.
- H(+) + NADH(2-) + pyruvate <-> (S)-lactate + NAD(+) in the intracellular. (S)-Lactate:NAD+ oxidoreductase (EC 1.1.1.27), encoded by Blon_0840 or Blon_1090.
- H(+) + NADH(2-) + Enzyme N6-(lipoyl)lysine <-> dihydrolipoylprotein + NAD(+) in the intracellular. enzyme N6-(dihydrolipoyl)lysine:NAD+ oxidoreductase (EC 1.8.1.4), encoded by Blon_1891.
- dihydrolipoylprotein + acetyl-CoA(4-) <-> CoA + [Dihydrolipoyllysine-residue acetyltransferase] S-acetyldihydrolipoyllysine in the intracellular. acetyl-CoA:enzyme N6-(dihydrolipoyl)lysine S-acetyltransferase (EC 2.3.1.12), encoded by Blon_1891.
- H(+) + [Dihydrolipoyllysine-residue acetyltransferase] S-acetyldihydrolipoyllysine + Thiamine diphosphate <-> 2-Hydroxyethyl-ThPP + Enzyme N6-(lipoyl)lysine in the intracellular. R03270 (EC 1.2.4.1), encoded by Blon_1891.
- H(+) + H(+) + pyruvate + Thiamine diphosphate <-> CO(2) + 2-Hydroxyethyl-ThPP in the intracellular. pyruvate:thiamin diphosphate acetaldehydetransferase (decarboxylating) (EC 1.2.4.1, 2.2.1.6, 4.1.1.1), encoded by Blon_0398 or Blon_0399 or Blon_1891.
- H(+) + CO(2) + reduced ferredoxin + acetyl-CoA(4-) <-> CoA + oxidized ferredoxin + pyruvate in the intracellular. pyruvate:ferredoxin 2-oxidoreductase (CoA-acetylating) (EC 1.2.7.-, 1.2.7.1), encoded by Blon_1715 or Blon_1891.
- pyruvate + ATP <-> H(+) + ADP + phosphoenolpyruvate in the intracellular. ATP:pyruvate 2-O-phosphotransferase (EC 2.7.1.40), encoded by Blon_1745.
- H2O + phosphoenolpyruvate <-> 2-phospho-D-glycerate in the intracellular. 2-phospho-D-glycerate hydro-lyase (phosphoenolpyruvate-forming) (EC 4.2.1.11), encoded by Blon_1836.
- 3-phospho-D-glycerate <-> 2-phospho-D-glycerate in the intracellular. 2-Phospho-D-glycerate 2,3-phosphomutase (EC 5.4.2.1, 5.4.2.4), encoded by Blon_1009 or Blon_1605 or Blon_1729 or Blon_2152 or Blon_2445.
- CO(2) + ADP + phosphoenolpyruvate <-> ATP + oxaloacetate in the intracellular. ATP:oxaloacetate carboxy-lyase (transphosphorylating;phosphoenolpyruvate-forming) (EC 4.1.1.49), encoded by Blon_0059.
- H(+) + oxaloacetate + GTP <-> CO(2) + GDP(2-) + phosphoenolpyruvate in the intracellular. GTP:oxaloacetate carboxy-lyase (adding GTP;phosphoenolpyruvate-forming) (EC 4.1.1.32), encoded by Blon_0059.
- H(+) + CO(2) + phosphoenolpyruvate + IDP <-> ITP(3-) + oxaloacetate in the intracellular. ITP:oxaloacetate carboxy-lyase (adding ITP; phosphoenolpyruvate-forming) (EC 4.1.1.32, 4.1.1.49), encoded by Blon_0059.
- beta-D-fructofuranose 6-phosphate(2-) <-> alpha-D-glucose 6-phosphate(2-) in the intracellular. alpha-D-Glucose 6-phosphate ketol-isomerase (EC 5.3.1.9), encoded by Blon_0417.
- alpha-D-glucose 6-phosphate(2-) <-> alpha-D-glucose 1-phosphate(2-) in the intracellular. alpha-D-Glucose 1-phosphate 1,6-phosphomutase (EC 5.4.2.10, 5.4.2.2, 5.4.2.5, 5.4.2.6, 5.4.2.8), encoded by Blon_2184.
- alpha-D-glucose 6-phosphate(2-) <-> beta-D-glucose 6-phosphate(2-) in the intracellular. alpha-D-Glucose 6-phosphate ketol-isomerase (EC 5.1.3.15, 5.3.1.9), encoded by Blon_0417 or Blon_0188.
- beta-D-fructofuranose 6-phosphate(2-) <-> beta-D-glucose 6-phosphate(2-) in the intracellular. D-glucose-6-phosphate aldose-ketose-isomerase (EC 5.3.1.9), encoded by Blon_0417.
- H(+) + beta-D-glucose 6-phosphate(2-) + ADP <-> beta-D-glucose + ATP in the intracellular. ATP:beta-D-glucose 6-phosphotransferase (EC 2.7.1.1, 2.7.1.2), encoded by Blon_0565 or Blon_0644 or Blon_2401 or Blon_0725.
- beta-D-glucose + an oligophosphate <-> an oligophosphate + beta-D-glucose 6-phosphate(2-) in the intracellular. Polyphosphate:D-glucose 6-phosphotransferase (EC 2.7.1.63), encoded by Blon_0725 or Blon_0565 or Blon_0644 or Blon_2401.
- an oligophosphate + alpha-D-glucose <-> an oligophosphate + alpha-D-glucose 6-phosphate(2-) in the intracellular. Polyphosphate:D-glucose 6-phosphotransferase (EC 2.7.1.63), encoded by Blon_0725 or Blon_0565 or Blon_0644 or Blon_2401.
- H(+) + alpha-D-glucose 6-phosphate(2-) + ADP <-> ATP + alpha-D-glucose in the intracellular. ATP:alpha-D-glucose 6-phosphotransferase (EC 2.7.1.1, 2.7.1.2), encoded by Blon_0565 or Blon_0644 or Blon_2401 or Blon_0725.
- H2O + alpha-D-glucose 6-phosphate(2-) <-> phosphate + alpha-D-glucose in the intracellular. alpha-D-Glucose 6-phosphate phosphohydrolase (EC 3.1.3.9), encoded by Blon_0565 or Blon_0644 or Blon_0725 or Blon_2401.
- H(+) + AMP + alpha-D-glucose 6-phosphate(2-) <-> ADP + alpha-D-glucose in the intracellular. ADP:D-glucose 6-phosphotransferase (EC 2.7.1.147), encoded by Blon_0565 or Blon_0644 or Blon_0725 or Blon_2401.
- H(+) + AMP + beta-D-glucose 6-phosphate(2-) <-> beta-D-glucose + ADP in the intracellular. ADP:D-glucose 6-phosphotransferase (EC 2.7.1.147), encoded by Blon_0565 or Blon_0644 or Blon_0725 or Blon_2401.
- 3-phosphonato-D-glyceroyl phosphate(4-) + ADP <-> 3-phospho-D-glycerate + ATP in the intracellular. ATP:3-phospho-D-glycerate 1-phosphotransferase (EC 2.7.2.3), encoded by Blon_1087.